glycolysis II (from fructose 6-phosphate) in Lactiplantibacillus plantarum WCFS1
Subsystem of LPL_RA11 (Devlin-Moyer/macaw), a genome-scale metabolic model of Lactiplantibacillus plantarum WCFS1. It holds 9 reactions and 12 genes.

1. 6-phosphofructokinase;6-phosphofructose kinase, EC 2.7.1.11
   ATP + beta-D-fructofuranose 6-phosphate -> ADP + fructose 1,6-bisphosphate + H+  (system)
   Genes: lp_1898

2. D-fructose-1,6-bisphosphate D-glyceraldehyde-3-phosphate-lyase (glycerone-phosphate-forming);fructose-bisphosphate aldolase;fructose bisphosphate aldolase;fructose-1,6-bisphosphate aldolase;fructose-1,6-biphosphate aldolase;fructose-1,6-phosphate aldolase, EC 4.1.2.13
   fructose 1,6-bisphosphate <-> glycerone phosphate + D-glyceraldehyde 3-phosphate  (system)
   Genes: lp_0330

3. triosephosphate isomerase;triose-phosphate isomerase;D-glyceraldehyde-3-phosphate aldose-ketose-isomerase;triose phosphate isomerase, EC 5.3.1.1
   D-glyceraldehyde 3-phosphate <-> glycerone phosphate  (system)
   Genes: lp_0791

4. glyceraldehyde-3-phosphate dehydrogenase;glyceraldehyde 3-phosphate dehydrogenase;NAD+-dependent glyceraldehyde-3-phosphate dehydrogenase;NAD-dependent glyceraldehyde-3-phosphate dehydrogenase, EC 1.2.1.12
   D-glyceraldehyde 3-phosphate + NAD+ + phosphate <-> 3-phospho-D-glyceroyl-phosphate + NADH + H+  (system)
   Genes: lp_0789

5. phosphoglycerate kinase;3-phosphoglycerate kinase, EC 2.7.2.3
   ATP + 3-phospho-D-glycerate <-> ADP + 3-phospho-D-glyceroyl-phosphate  (system)
   Genes: lp_0790

6. enolase;phosphoglycerate enolase;phosphopyruvate hydratase, EC 4.2.1.11
   2-phospho-D-glycerate <-> phosphoenolpyruvate + H2O  (system)
   Genes: lp_0792 or lp_1920

7. pyruvate kinase, EC 2.7.1.40
   ADP + phosphoenolpyruvate + H+ -> ATP + pyruvate  (system)
   Genes: lp_1897

8. pyruvate, water dikinase;phosphoenolpyruvate synthetase, EC 2.7.9.2
   ATP + pyruvate + H2O -> AMP + phosphoenolpyruvate + 2 H+ + phosphate  (system)
   Genes: lp_1274 or lp_1912

9. 2,3-bisphosphoglycerate-dependent phosphoglycerate mutase, EC 5.4.2.11
   2-phospho-D-glycerate <-> 3-phospho-D-glycerate  (system)
   Genes: lp_0597 or lp_3170